acetylene degradation in an organism or community that the file does not name
Subsystem of output_orthofinder_from_HS (PaulineGHG/aucomana), a genome-scale metabolic model of an organism or community that the file does not name. It holds 4 reactions and 10 genes.

reaction | equation | compartment | EC | gene rule | PMID
propionate kinase | ATP + acetate <-> ADP + acetyl phosphate | cytosol | - | (ECIAI1_3264) or (ECIAI1_2371) | -
phosphate acetyltransferase | phosphate + acetyl-CoA <-> acetyl phosphate + coenzyme A | cytosol | - | (ECIAI1_2372) or (ECIAI1_2506) or (ECIAI1_2591) | -
alcohol dehydrogenase, iron-containing | ethanol + NAD+ <-> acetaldehyde + NADH + H+ | cytosol | - | (ECIAI1_0357) or (ECIAI1_0584) or (ECIAI1_1259) or (ECIAI1_3757) | -
acetaldehyde dehydrogenase | acetaldehyde + coenzyme A + NAD+ <-> acetyl-CoA + NADH + H+ | cytosol | - | (ECIAI1_0352) or (ECIAI1_1259) | -